# Alanine, aspartate and glutamate metabolism - Alteromonas sp. B31-7
KEGG pathway altb00250
Organism: Alteromonas sp. B31-7 (Prokaryotes > Bacteria > other Gammaproteobacteria > Alteromonas)
The steps and any description are KEGG's general ones. This genome's genes are matched to them by orthology.
Only part of this genome's gene assignments is listed here.
Class: Metabolism > Amino acid metabolism

GABA (gamma-Aminobutyrate) shunt (module M00027, partly present)
(1) L-Glutamate => 4-Aminobutanoate. L-Glutamate <=> 4-Aminobutanoate + CO2 (R00261, EC 4.1.1.15). Catalysed by glutamate decarboxylase: panP (IUA53_02120).
(2) 4-Aminobutanoate <=> Succinate semialdehyde. 4-Aminobutanoate + 2-Oxoglutarate <=> Succinate semialdehyde + L-Glutamate (R01648, EC 2.6.1.19). Catalysed by 4-aminobutyrate aminotransferase / (S)-3-amino-2-methylpropionate transaminase / 5-aminovalerate transaminase: gabT (IUA53_18890).
(3) Succinate semialdehyde => Succinate. Reaction R00713 or R00714.

Further reactions
L-Glutamate <=> Ammonia + 2-Oxoglutarate. L-Glutamate + NAD+ + H2O <=> 2-Oxoglutarate + Ammonia + NADH + H+ (R00243, EC 1.4.1.2). Catalysed by glutamate dehydrogenase: IUA53_09490.
L-Glutamate <=> Ammonia + 2-Oxoglutarate. L-Glutamate + NADP+ + H2O <=> 2-Oxoglutarate + Ammonia + NADPH + H+ (R00248, EC 1.4.1.13, 1.4.1.4). Catalysed by glutamate dehydrogenase (NADP+): gdhA (IUA53_08695); glutamate synthase (NADPH) large chain: gltB (IUA53_04360).
L-Glutamine + 2-Oxoglutarate => L-Glutamate. 2 L-Glutamate + NADP+ <=> L-Glutamine + 2-Oxoglutarate + NADPH + H+ (R00114, EC 1.4.1.13). Catalysed by glutamate synthase (NADPH) large chain: gltB.
L-Glutamate => L-Glutamine. ATP + L-Glutamate + Ammonia <=> ADP + Orthophosphate + L-Glutamine (R00253, EC 6.3.1.2). Catalysed by glutamine synthetase: glnA (IUA53_04175).
L-Glutamine => Ammonia + L-Glutamate. L-Glutamine + H2O <=> L-Glutamate + Ammonia (R00256, EC 3.5.1.2, 6.3.5.5). Catalysed by glutaminase: glsB (IUA53_06075); carbamoyl-phosphate synthase large subunit: carB (IUA53_12035); carbamoyl-phosphate synthase small subunit: carA (IUA53_12040).
L-Glutamine => Carbamoyl phosphate. 2 ATP + L-Glutamine + HCO3- + H2O <=> 2 ADP + Orthophosphate + L-Glutamate + Carbamoyl phosphate (R00575, EC 6.3.5.5). Catalysed by carbamoyl-phosphate synthase large subunit: carB; carbamoyl-phosphate synthase small subunit: carA.
L-Glutamine => D-Glucosamine 6-phosphate. L-Glutamine + D-Fructose 6-phosphate <=> L-Glutamate + D-Glucosamine 6-phosphate (R00768, EC 2.6.1.16). Catalysed by glutamine---fructose-6-phosphate transaminase (isomerizing): glmS (IUA53_19120).
L-Glutamine => 5-Phosphoribosylamine. 5-Phosphoribosylamine + Diphosphate + L-Glutamate <=> L-Glutamine + 5-Phospho-alpha-D-ribose 1-diphosphate + H2O (R01072, EC 2.4.2.14). Catalysed by amidophosphoribosyltransferase: purF (IUA53_07220).
(S)-1-Pyrroline-5-carboxylate <=> L-Glutamate. (S)-1-Pyrroline-5-carboxylate + NAD+ + 2 H2O <=> L-Glutamate + NADH + H+ (R00707, EC 1.2.1.88). Catalysed by RHH-type transcriptional regulator, proline utilization regulon repressor / proline dehydrogenase / delta 1-pyrroline-5-carboxylate dehydrogenase: putA (IUA53_17165).
(S)-1-Pyrroline-5-carboxylate <=> L-Glutamate. (S)-1-Pyrroline-5-carboxylate + NADP+ + 2 H2O <=> L-Glutamate + NADPH + H+ (R00708, EC 1.2.1.88). Catalysed by RHH-type transcriptional regulator, proline utilization regulon repressor / proline dehydrogenase / delta 1-pyrroline-5-carboxylate dehydrogenase: putA.
Pyruvate => L-Alanine. L-Alanine + NAD+ + H2O <=> Pyruvate + Ammonia + NADH + H+ (R00396, EC 1.4.1.1). Catalysed by alanine dehydrogenase: ald (IUA53_10295).
L-Aspartate => Oxaloacetate. L-Aspartate + H2O + Oxygen <=> Oxaloacetate + Ammonia + Hydrogen peroxide (R00357, EC 1.4.3.16). Catalysed by L-aspartate oxidase: nadB (IUA53_06530).
L-Asparagine => L-Aspartate. L-Asparagine + H2O <=> L-Aspartate + Ammonia (R00485, EC 3.5.1.1). Catalysed by L-asparaginase: ansA (IUA53_08555).
N-Acetyl-L-aspartate => L-Aspartate. N-Acetyl-L-aspartate + H2O <=> Acetate + L-Aspartate (R00488, EC 3.5.1.15). Catalysed by aspartoacylase: IUA53_04900.
L-Aspartate <=> L-Asparagine. ATP + L-Aspartate + L-Glutamine + H2O <=> AMP + Diphosphate + L-Asparagine + L-Glutamate (R00578, EC 6.3.5.4). Catalysed by asparagine synthase (glutamine-hydrolysing): asnB (IUA53_05965), asnB (IUA53_13090).
N6-(1,2-Dicarboxyethyl)-AMP => Fumarate. N6-(1,2-Dicarboxyethyl)-AMP <=> Fumarate + AMP (R01083, EC 4.3.2.2). Catalysed by adenylosuccinate lyase: purB (IUA53_08470).
N-(L-Arginino)succinate => Fumarate. N-(L-Arginino)succinate <=> Fumarate + L-Arginine (R01086, EC 4.3.2.1). Catalysed by argininosuccinate lyase: argH (IUA53_17860).
